sphingosine and sphingosine-1-phosphate metabolism in Flavonifractor plautii
Subsystem of YL31 (AGStecher/OMM12-Resource), a genome-scale metabolic model of Flavonifractor plautii. It holds 33 reactions and 7 genes.

1. 2,5-dioxopentanoate:NADP+ 5-oxidoreductase, EC 1.2.1.3, 1.1.1.70
   H2O + NADP + 2,5-Dioxopentanoate ⇌ 2 H+ + 2-Oxoglutarate + NADPH  (cytosol)
   Genes: QQR07692_1

2. Acetaldehyde:NAD+ oxidoreductase, EC 1.2.1.3, 1.1.1.70
   H2O + NAD + Acetaldehyde → 2 H+ + NADH + Acetate  (cytosol)
   Genes: QQR07692_1

3. 3-aminopropanal:NAD+ oxidoreductase, EC 1.2.1.3, 1.1.1.70
   2 H+ + NADH + beta-Alanine ⇌ H2O + NAD + 3-Aminopropanal  (cytosol)
   Genes: QQR07692_1

4. Butanoate:CoA ligase (AMP-forming), EC 6.2.1.2
   ATP + CoA + Butyrate → PPi + H+ + AMP + Butyryl-CoA  (cytosol)

5. hexadecanoyl-CoA:NADP+ trans-2-oxidoreductase, EC 1.3.1.8
   H+ + NADPH + (2E)-Hexadecenoyl-CoA → NADP + Palmitoyl-CoA  (cytosol)
   Genes: QQR04803_1 or QQR05667_1

6. D-Glyceraldehyde:NAD+ oxidoreductase, EC 1.2.1.3, 1.1.1.70
   H2O + NAD + D-Glyceraldehyde → 2 H+ + NADH + Glycerate  (cytosol)
   Genes: QQR07692_1

7. 4-Aminobutyraldehyde:NAD+ oxidoreductase, EC 1.2.1.3, 1.1.1.70
   H2O + NADP + 4-Aminobutanal → 2 H+ + NADPH + GABA  (cytosol)
   Genes: QQR07692_1

8. hexadecanal:NADP+ delta2-oxidoreductase, EC 1.3.1.27
   H+ + NADPH + 2-trans-Hexadecenal → NADP + Hexadecanal  (cytosol)
   Genes: QQR04253_1 or QQR06912_1 or QQR07241_1 or QQR07749_1

9. 4-aminobutanal:NAD+ 1-oxidoreductase, EC 1.2.1.3, 1.1.1.70
   H2O + NAD + 4-Aminobutanal → 2 H+ + NADH + GABA  (cytosol)
   Genes: QQR07692_1

10. Indole-3-acetaldehyde:NAD+ oxidoreductase, EC 1.2.1.3, 1.1.1.70
   H2O + NAD + Indoleacetaldehyde ⇌ 2 H+ + NADH + Indoleacetate  (cytosol)
   Genes: QQR07692_1

11. 2-Propyn-1-al:NAD+ oxidoreductase, EC 1.2.1.3, 1.1.1.70
   H2O + NAD + 2-Propyn-1-al ⇌ 2 H+ + NADH + Propynoate  (cytosol)
   Genes: QQR07692_1

12. D-Glucuronolactone:NAD+ oxidoreductase, EC 1.2.1.3, 1.1.1.70
   2 H2O + NAD + Glucurone → 3 H+ + NADH + D-Glucarate  (cytosol)
   Genes: QQR07692_1

13. 4-Trimethylammoniobutanal:NAD+ 1-oxidoreductase, EC 1.2.1.3, 1.1.1.70
   H2O + NAD + 4-Trimethylammoniobutanal ⇌ 2 H+ + NADH + gamma-butyrobetaine  (cytosol)
   Genes: QQR07692_1

14. 3,4-Dihydroxyphenylacetaldehyde:NAD+ oxidoreductase, EC 1.2.1.3, 1.1.1.70
   H2O + NAD + Protocatechuatealdehyde ⇌ 2 H+ + NADH + Homoprotocatechuate  (cytosol)
   Genes: QQR07692_1

15. trans-Oct-2-enoyl-CoA reductase, EC 1.3.1.8
   H+ + NADPH + (2E)-Octenoyl-CoA → NADP + Octanoyl-CoA  (cytosol)
   Genes: QQR04803_1 or QQR05667_1

16. trans-Dodec-2-enoyl-CoA reductase, EC 1.3.1.8
   H+ + NADPH + (2E)-Dodecenoyl-CoA → NADP + Lauroyl-CoA  (cytosol)
   Genes: QQR04803_1 or QQR05667_1

17. (S)-Methylmalonate semialdehyde:NAD+ oxidoreductase, EC 1.2.1.3, 1.1.1.70
   H2O + NAD + 3-Oxo-2-methylpropanoate ⇌ 2 H+ + NADH + Methylmalonate  (cytosol)
   Genes: QQR07692_1

18. trans-Tetradec-2-enoyl-CoA reductase, EC 1.3.1.8
   H+ + NADPH + (2E)-Tetradecenoyl-CoA → NADP + Myristoyl-CoA  (cytosol)
   Genes: QQR04803_1 or QQR05667_1

19. Imidazole acetaldehyde:NAD+ oxidoreductase, EC 1.2.1.3, 1.1.1.70
   H2O + NAD + Imidazole acetaldehyde ⇌ 2 H+ + NADH + 4-Imidazoleacetate  (cytosol)
   Genes: QQR07692_1

20. 3alpha,7alpha-Dihydroxy-5beta-cholestan-26-al:NAD+ oxidoreductase, EC 1.2.1.3, 1.1.1.70
   H2O + NAD + 3alpha,7alpha-Dihydroxy-5beta-cholestan-26-al ⇌ 2 H+ + NADH + 3alpha,7alpha-Dihydroxy-5beta-cholestanate  (cytosol)
   Genes: QQR07692_1

21. trans-Dec-2-enoyl-CoA reductase, EC 1.3.1.8
   H+ + NADPH + (2E)-Decenoyl-CoA → NADP + Decanoyl-CoA  (cytosol)
   Genes: QQR04803_1 or QQR05667_1

22. 3,4-Dihydroxymandelaldehyde:NAD+ oxidoreductase, EC 1.2.1.3, 1.1.1.70
   H2O + NAD + 3,4-Dihydroxymandelaldehyde ⇌ 2 H+ + NADH + Dihydroxymandelic acid  (cytosol)
   Genes: QQR07692_1

23. 3-Methoxy-4-hydroxyphenylglycolaldehyde:NAD+ oxidoreductase, EC 1.2.1.3, 1.1.1.70
   H2O + NAD + 3-Methoxy-4-hydroxyphenylglycolaldehyde ⇌ 2 H+ + NADH + Vanillylmandelic acid  (cytosol)
   Genes: QQR07692_1

24. 5-Hydroxyindoleacetaldehyde:NAD+ oxidoreductase, EC 1.2.1.3, 1.1.1.70
   H2O + NAD + 5-Hydroxyindoleacetaldehyde ⇌ 2 H+ + NADH + 5-Hydroxyindoleacetate  (cytosol)
   Genes: QQR07692_1

25. N4-Acetylaminobutanal:NAD+ oxidoreductase, EC 1.2.1.3, 1.1.1.70
   H2O + NAD + N4-Acetylaminobutanal ⇌ 2 H+ + NADH + 4-Acetamidobutanoate  (cytosol)
   Genes: QQR07692_1

26. Chloroacetaldehyde:NAD+ oxidoreductase, EC 1.2.1.3, 1.1.1.70
   H2O + NAD + 2-Chloroethanal ⇌ 2 H+ + NADH + Chloroacetic acid  (cytosol)
   Genes: QQR07692_1

27. Aldehyde:NAD+ oxidoreductase, EC 1.2.1.3, 1.1.1.70
   H2O + NAD + Perillaldehyde ⇌ 2 H+ + NADH + Perillic acid  (cytosol)
   Genes: QQR07692_1

28. trans-Hex-2-enoyl-CoA reductase, EC 1.3.1.8
   H+ + NADPH + (2E)-Hexenoyl-CoA → NADP + Hexanoyl-CoA  (cytosol)
   Genes: QQR04803_1 or QQR05667_1

29. 1-octanal dehydrogenase (NAD+), EC 1.2.1.3, 1.1.1.70
   H2O + NAD + octanal ⇌ 2 H+ + NADH + octanoate  (cytosol)
   Genes: QQR07692_1

30. fatty aldehyde dehydrogenase, EC 1.2.1.3, 1.1.1.70
   H2O + NAD + 1-Octanal ⇌ 2 H+ + NADH + octanoate  (cytosol)
   Genes: QQR07692_1

31. aldehyde dehydrogenase, putative / antiquitin, putative, EC 1.2.1.3, 1.1.1.70
   H2O + NADP + Acetaldehyde → 2 H+ + NADPH + Acetate  (cytosol)
   Genes: QQR07692_1

32. 3-Butyn-1-al:NAD+ oxidoreductase, EC 1.2.1.3, 1.1.1.70
   H2O + NAD + 3-Butyn-1-al ⇌ 2 H+ + NADH + 3-Butynoate  (cytosol)
   Genes: QQR07692_1

33. ALDEHYDE DEHYDROGENASE, EC 1.2.1.3, 1.1.1.70
   H2O + NAD + 2-Oxopropanal → 2 H+ + Pyruvate + NADH  (cytosol)
   Genes: QQR07692_1